Pentose phosphate pathway in Campylobacter jejuni
Subsystem of 2572075.3 (emmamglass/PATHGENN), a genome-scale metabolic model of Campylobacter jejuni. It holds 11 reactions and 14 genes.
The model file names no subsystems; reactions are grouped by the subsystem or pathway that their identifiers have in BiGG, VMH, KEGG or MetaCyc, so a group may be only a fragment of its pathway.
Gene identifiers with a prefix, such as pcay:FRD00_24375, appear to be sequence matches in KEGG and can belong to other species.

- ribose-5-phosphate <-> D-Ribulose5-phosphate in the cytosol. 5-phosphoribose isomerase (EC 5.3.1.6), encoded by pcay:FRD00_24375 or cje:Cj0925 or hor:Hore_17930.
- D-Ribulose5-phosphate <-> D-Xylulose5-phosphate in the cytosol. Erythrose-4-Phosphate Epimerase (EC 5.1.3.1), encoded by cje:Cj0451.
- D-Xylulose5-phosphate + alpha-D-Ribose 5-phosphate <-> Glyceraldehyde3-phosphate + Sedoheptulose7-phosphate in the cytosol. Transketolase (EC 2.2.1.1), encoded by cje:Cj1645.
- Glyceraldehyde3-phosphate + Sedoheptulose7-phosphate <-> D-fructose-6-phosphate + D-Erythrose4-phosphate in the cytosol. Transaldolase (EC 2.2.1.2), encoded by cje:Cj0281c.
- D-Xylulose5-phosphate + D-Erythrose4-phosphate <-> 6-O-phosphonato-beta-D-fructofuranose + Glyceraldehyde3-phosphate in the cytosol. D-Fructose 6-phosphate:D-glyceraldehyde-3-phosphate glycolaldehyde transferase (EC 2.2.1.1), encoded by cje:Cj1645.
- deoxyribose-5-phosphate <-> Acetaldehyde + Glyceraldehyde3-phosphate in the cytosol. 2-Deoxy-D-Ribose-5-Phosphate Acetaldehyde-Lyase (D-Glyceraldehyde-3-Phosphate-Forming) (EC 4.1.2.4), encoded by tid:Thein_0176.
- GLCN + FAD <-> 2-Dehydro-D-gluconate + FADH2 in the cytosol. D-Gluconate:(acceptor) 2-oxidoreductase (EC 1.1.99.3), encoded by cjs:CJS3_0405 or cjn:ICDCCJ07001_378.
- ATP + Glycerate <-> 2-Phospho-D-glycerate + ADP + H+ in the cytosol. ATP:(R)-glycerate 2-phosphotransferase (EC 2.7.1.-, 2.7.1.165, 2.7.1.31), encoded by tni:TVNIR_3182.
- Ribose 1-phosphate <-> alpha-D-Ribose 5-phosphate in the cytosol. Phosphoglucomutase (EC 5.4.2.2, 5.4.2.7), encoded by cje:Cj1407c or scou:SCORR_v1c07590.
- ATP + 2-keto-3-deoxygluconate <-> 2-Dehydro-3-deoxy-D-galactonate 6-phosphate + ADP + H+ in the cytosol. ATP:2-dehydro-3-deoxy-D-gluconate 6-phosphotransferase (EC 2.7.1.45), encoded by sulz:C1J03_17390.
- ATP + ribose-5-phosphate <-> AMP + H+ + PRPP in the cytosol. 5-phosphoribose pyrophosphorylase (EC 2.7.6.1), encoded by cje:Cj0918c.